A KEGG organism pathway
Organism: Legionella pneumophila 2300/99 Alcoy (serogroup 1) (Prokaryotes > Bacteria > other Gammaproteobacteria > Legionella)
Genes are placed on KEGG's reference pathway by orthology. The organism may not use every step.

## Reactions
  D-Glucose => D-Glucose 6-phosphate. ATP + D-Glucose <=> ADP + D-Glucose 6-phosphate (R00299, EC 2.7.1.2). Catalysed by glucokinase: glk (lpa_00654).
  alpha,alpha-Trehalose => D-Glucose. alpha,alpha-Trehalose + H2O <=> 2 D-Glucose (R00010, EC 3.2.1.28). Catalysed by alpha,alpha-trehalase: lpa_02708.
  D-Glucose 6-phosphate <=> D-Fructose 6-phosphate (R00771, EC 5.3.1.9). Catalysed by glucose-6-phosphate isomerase: pgi (lpa_01167).
  Starch => D-Glucose. Starch + H2O <=> D-Glucose + Starch (R01790, EC 3.2.1.3). Catalysed by glucoamylase: lpa_00657.
  Starch <=> Dextrin + Maltose (R02112, EC 3.2.1.1). Catalysed by alpha-amylase: amyA (lpa_02412), lpa_02414.
  Dextrin => D-Glucose. Dextrin + H2O <=> D-Glucose + Dextrin (R01791, EC 3.2.1.3). Catalysed by glucoamylase: lpa_00657.
  Maltodextrin => Maltose. Maltodextrin + H2O <=> Maltose (R11262, EC 3.2.1.1). Catalysed by alpha-amylase: amyA, lpa_02414.

The pathway described above: Starch and sucrose metabolism - Legionella pneumophila 2300/99 Alcoy (serogroup 1)
KEGG pathway lpa00500
Class: Metabolism > Carbohydrate metabolism
